One subsystem of Gut microbiome atlas model msp_1033, a genome-scale metabolic model of [Clostridium] sp. CAG:273 (metagenomic species pangenome msp_1033): 4 reactions.
The model file names no subsystems; reactions are grouped by the subsystem or pathway that their identifiers have in BiGG, VMH, KEGG or MetaCyc, so a group may be only a fragment of its pathway.

- 2 H2O + R-CN <=> NH3 + Carboxylic acid in the cytosol. Nitrile aminohydrolase (EC 3.5.5.1, 3.5.5.2, 3.5.5.5, 3.5.5.7), no gene assigned.
- ADP + Carbamoylphosphate => ATP + H+ + Carbamate in the cytosol. ATP:carbamate phosphotransferase (EC 2.7.2.2), no gene assigned.
- 2 H+ + Nitrite + Cytochrome c2+ => H2O + Cytochrome c3+ + NO in the cytosol. Ferrocytochrome-c:oxygen oxidoreductase (EC 1.7.2.1), no gene assigned.
- 2 H2O + NH3 + 6 Cytochrome c3+ => 8 H+ + Nitrite + 6 Cytochrome c2+ in the cytosol. ammonia:ferricytochrome-c oxidoreductase (EC 1.7.2.2), no gene assigned.

Subsystem: Nitrogen metabolism